Longevity regulating pathway - multiple species in Rhodotorula toruloides NP11
Subsystem of Rhodosporidium toruloides-GEM_v1.3.0 (ranaabarghout/kinGEMs), a genome-scale metabolic model of Rhodotorula toruloides NP11. It holds 5 reactions and 6 genes.
The model file names no subsystems; reactions are grouped by the subsystem or pathway that their identifiers have in BiGG, VMH, KEGG or MetaCyc, so a group may be only a fragment of its pathway.

reaction | equation | compartment | EC | gene rule | PMID
adenylate cyclase | ATP → 3',5'-cyclic AMP + diphosphate | cytoplasm | 4.6.1.1 | RHTO_06310 | -
catalase | 2 hydrogen peroxide → 2 H2O + oxygen | cytoplasm | 1.11.1.6 | RHTO_01370 | -
catalase | 2 hydrogen peroxide → 2 H2O + oxygen | peroxisome | 1.11.1.6 | RHTO_01370 or RHTO_02929 | -
NAD nucleosidase nuclear | H2O + NAD → ADP-ribose + H+ + nicotinamide | nucleus | 3.5.1.- | RHTO_00803 or RHTO_05957 | -
nicotinamidase | H2O + nicotinamide → ammonium + nicotinate | cytoplasm | 3.5.1.19 | RHTO_01315 | -